BiGGr 562_59071: Methylglyoxal Metabolism
Organism: Escherichia coli (genome 562.59071)
9 reactions and 10 genes.
The model file names no subsystems; reactions are grouped by the subsystem or pathway that their identifiers have in BiGG, VMH, KEGG or MetaCyc, so a group may be only a fragment of its pathway.

1. methylglyoxal synthase (MGSA), EC 4.2.3.3
   glycerone phosphate(2-) => methylglyoxal + phosphate  (cytosol)
   Genes: OMCLBPEP_03532

2. lactoylglutathione lyase (LGTHL), EC 4.4.1.5
   glutathionate(1-) + methylglyoxal => (R)-S-lactoylglutathionate(1-)  (cytosol)
   Genes: OMCLBPEP_04261

3. hydroxyacylglutathione hydrolase (GLYOX), EC 3.1.2.6
   H2O + (R)-S-lactoylglutathionate(1-) => glutathionate(1-) + hydron + (R)-lactate  (cytosol)
   Genes: OMCLBPEP_02740

4. aldose reductase (methylglyoxal) (ALR2), EC 1.1.1, 1.1.1.-
   hydron + methylglyoxal + NADPH(4-) => hydroxyacetone + NADP(3-)  (cytosol)
   Genes: OMCLBPEP_00704 or OMCLBPEP_02735 or OMCLBPEP_04396 or OMCLBPEP_00713

5. L-Lactaldehyde:NADP+ 1-oxidoreductase (LALDO3), EC 1.1.1.283, 1.2.1.49
   hydron + methylglyoxal + NADPH(4-) => (S)-lactaldehyde + NADP(3-)  (cytosol)

6. D-Lactaldehyde:NAD+ 1-oxidoreductase (LALDO2x), EC 1.1.1.78, 1.1.1.79
   hydron + methylglyoxal + NADH(2-) => (R)-lactaldehyde + NAD(1-)  (cytosol)
   Genes: OMCLBPEP_04669

7. aldose reductase (methylglyoxal) (nadh) (ALR2x)
   hydron + methylglyoxal + NADH(2-) => hydroxyacetone + NAD(1-)  (cytosol)
   Genes: OMCLBPEP_04386

8. glyoxalase III (GLYOX3), EC 4.2.1.130
   H2O + methylglyoxal => hydron + (R)-lactate  (cytosol)
   Genes: OMCLBPEP_01939

9. Aminoacetone:oxygen oxidoreductase(deaminating)(flavin-containing) (AACTOOR), EC 1.4.3.21, 1.4.3.4, 1.4.3.6
   ammonioacetone + H2O + dioxygen => hydrogen peroxide + methylglyoxal + ammonium  (cytosol)

Genes: OMCLBPEP_03532, OMCLBPEP_04261, OMCLBPEP_01939, OMCLBPEP_02740, OMCLBPEP_00704, OMCLBPEP_02735, OMCLBPEP_04396, OMCLBPEP_00713, OMCLBPEP_04669, OMCLBPEP_04386